Campylobacter_jejuni_subsp._jejuni_NCTC_11168_SEED_model (yw595/SEED): genome-scale metabolic model of Campylobacter jejuni subsp. jejuni NCTC 11168 = ATCC 700819
File Seed192222.1.xml in the GitHub repository yw595/SEED.

The model has 845 reactions, 859 metabolites and 497 genes. Metabolites by compartment: cytosol 774, extracellular 85.

Subsystems (reactions, genes):
- Reactions with no subsystem: 455, 170
- Exchange and demand reactions: 43, 0
- Fatty Acid Biosynthesis FASII: 33, 14
- Methionine Biosynthesis: 15, 12
- Branched-Chain Amino Acid Biosynthesis: 14, 9
- pyrimidine conversions: 13, 6
- Folate Biosynthesis: 12, 9
- Purine conversions: 12, 9
- TCA Cycle: 12, 16
- De Novo Purine Biosynthesis: 11, 13
- KDO2-Lipid A biosynthesis: 11, 10
- Coenzyme A Biosynthesis: 10, 8
- Histidine Biosynthesis: 9, 8
- Tryptophan synthesis: 9, 7
- Mevalonate Branch of Isoprenoid Biosynthesis: 9, 6
- Heme and Siroheme Biosynthesis: 9, 8
- Riboflavin, FMN and FAD metabolism: 8, 6
- Common Pathway For Synthesis of Aromatic Compounds (DAHP synthase to chorismate): 7, 8
- Lysine Biosynthesis DAP Pathway: 7, 7
- Arginine Biosynthesis: 6, 6
- Sialic Acid Metabolism: 6, 6
- Pterin biosynthesis: 6, 2
- Glutamine, Glutamate, Aspartate and Asparagine Biosynthesis: 6, 8
- Thiamin biosynthesis: 6, 6
- LOS core oligosaccharide biosynthesis: 6, 6
- NAD and NADP cofactor biosynthesis global: 5, 5
- Glycolysis and Gluconeogenesis: 5, 5
- Pentose phosphate pathway: 4, 3
- Threonine and Homoserine Biosynthesis: 4, 4
- Pyridoxin (Vitamin B6) Biosynthesis: 4, 4
- Proline Synthesis: 4, 3
- Biotin biosynthesis: 4, 4
- Pyruvate metabolism I: anaplerotic reactions, PEP: 4, 5
- Formaldehyde assimilation: Ribulose monophosphate pathway: 4, 3
- MLST: 4, 3
- Polyamine Metabolism: 3, 3
- Isoprenoid Biosynthesis: 3, 2
- Serine Biosynthesis: 3, 4
- Phenylalanine and Tyrosine Branches from Chorismate: 3, 3
- Proline, 4-hydroxyproline uptake and utilization: 3, 1
- Ubiquinone Biosynthesis: 3, 4
- Macromolecule biosynthesis: 3, 97
- Fermentations: Mixed acid: 2, 2
- Alanine biosynthesis: 2, 2
- Carotenoids: 2, 2
- One-carbon metabolism by tetrahydropterines: 2, 2
- Methylcitrate cycle: 2, 1
- Protection from Reactive Oxygen Species: 2, 2
- Glycerol and Glycerol-3-phosphate Uptake and Utilization: 2, 1
- CMP-N-acetylneuraminate Biosynthesis: 1, 1
- Teichoic and lipoteichoic acids biosynthesis: 1, 1
- Pyruvate Alanine Serine Interconversions: 1, 1
- Isoleucine degradation: 1, 1
- Methicillin resistance in Staphylococci: 1, 1
- D-ribose utilization: 1, 1
- Inorganic Sulfur Assimilation: 1, 1
- Arginine and Ornithine Degradation: 1, 1
- Colanic acid biosynthesis: 1, 1
- Threonine anaerobic catabolism gene cluster: 1, 1
- N-linked Glycosylation in Bacteria: 1, 2
- Protein Acetylation and Deacetylation in Bacteria: 1, 1
- dTDP-rhamnose synthesis: 1, 1
- Sucrose Metabolism: 1, 1
- Leucine Degradation and HMG-CoA Metabolism: 1, 1
- Phenylalanine synthesis: 1, 1
- Methylglyoxal Metabolism: 1, 2
- D-Galacturonate Utilization: 1, 1
- Fermentations: Lactate: 1, 1
- Glycerolipid and Glycerophospholipid Metabolism in Bacteria: 1, 1
- Mannose Metabolism: 1, 1
- Calvin-Benson cycle: 1, 1
- Serine-glyoxylate cycle: 1, 1
- Propanediol utilization: 1, 1
- Menaquinone and Phylloquinone Biosynthesis: 1, 1
- Pyruvate:ferredoxin oxidoreductase: 1, 1
- Lipid A-Ara4N pathway ( Polymyxin resistance ): 1, 1
- tRNA processing: 1, 3
- Glu-tRNA(Gln) transamidation: 1, 1
- Glycolate, glyoxylate interconversions: 1, 1
- Terminal cytochrome C oxidases: 1, 4
- Chorismate Synthesis: 1, 1
- tRNA modification Archaea Henri: 1, 1

Biomass reaction Biomass: 34.7965 H2O + 40.1701 ATP + 0.00466173 NAD + 0.00466173 NADP + 0.00466173 CoA + 0.00466173 FAD + 0.00466173 Pyridoxal phosphate + 0.00466173 S-Adenosyl-L-methionine + 0.256013 L-Glutamate + 0.00466173 Heme + 0.00466173 Mn2+ + 0.595803 Glycine + 0.00466173 Zn2+ + 0.500058 L-Alanine + 0.209101 GTP + 0.333546 L-Lysine + 0.234679 L-Aspartate + 0.00466173 Sulfate + 0.288275 L-Arginine + 0.129877 CTP + 0.256013 L-Glutamine + 0.209702 L-Serine + 0.00466173 TPP + 0.00466173 Cu2+ + 0.149341 L-Methionine + 0.140267 UTP + 0.00466173 Ca2+ + 0.0551573 L-Tryptophan + 0.180562 L-Phenylalanine + 0.134251 L-Tyrosine + 0.0889802 L-Cysteine + 0.00466173 Tetrahydrofolate + 0.00466173 Cl- + 0.438657 L-Leucine + 0.0163191 dATP + 0.00466173 Putrescine + 0.0926226 L-Histidine + 0.215426 L-Proline + 0.234679 L-Asparagine + 0.00466173 Co2+ + 0.411598 L-Valine + 0.246647 L-Threonine + 0.00466173 10-Formyltetrahydrofolate + 0.00466173 K+ + 0.00466173 Riboflavin + 0.00717806 dGTP + 0.00466173 Mg_Mg + 0.00466173 Spermidine + 0.282551 L-Isoleucine + 0.00466173 5-Methyltetrahydrofolate + 0.00717806 dCTP + 0.0163191 TTP + 0.0290879 Bactoprenyl diphosphate + 0.00466173 Fe2+ + 0.00466173 fe3 + 0.00466173 ACP + 0.0290879 core oligosaccharide lipid A + 0.020852 phosphatidylethanolamine dioctadecanoyl + 0.020852 Phosphatidylglycerol dioctadecanoyl + 0.00466173 Ubiquinone-8 + 0.0290879 Peptidoglycan polymer (n subunits) + 0.020852 Diisoheptadecanoylphosphatidylethanolamine + 0.020852 Dianteisoheptadecanoylphosphatidylethanolamine + 0.020852 Diisoheptadecanoylphosphatidylglycerol + 0.020852 Dianteisoheptadecanoylphosphatidylglycerol + Protein biosynthesis + DNA replication + RNA transcription => 40 ADP + 39.9953 Phosphate + 0.602388 PPi + 40 H+ + Biomass + 0.00466173 apo-ACP + 0.0290879 Peptidoglycan polymer (n-1 subunits)